One subsystem of KBase model GCF_000195995.1, a genome-scale metabolic model of Salmonella enterica subsp. enterica serovar Typhi str. CT18: 8 reactions and 13 genes.
The model file names no subsystems; reactions are grouped by the subsystem or pathway that their identifiers have in BiGG, VMH, KEGG or MetaCyc, so a group may be only a fragment of its pathway.

1. gamma-L-Glutamyl-L-cysteine:glycine ligase (ADP-forming), EC 6.3.2.3
   ATP + Glycine + gamma-Glutamylcysteine => ADP + Phosphate + GSH + H+  (cytosol)
   Genes: STY3248

2. gamma-L-Glutamyl-L-cysteinyl-glycine:spermidine amidase, EC 3.5.1.-, 3.5.1.78
   H2O + Glutathionylspermidine <=> GSH + Spermidine  (cytosol)
   Genes: STY3310

3. Glutathione:hydrogen-peroxide oxidoreductase, EC 1.11.1.9
   H2O2 + 2 GSH => 2 H2O + Oxidized glutathione  (cytosol)
   Genes: STY1769

4. glutathione:NADP+ oxidoreductase, EC 1.6.4.2, 1.8.1.7
   NADP + 2 GSH <=> NADPH + H+ + Oxidized glutathione  (cytosol)
   Genes: STY4205

5. glutathione gamma-glutamylaminopeptidase, EC 2.3.2.2, 3.4.19.13
   H2O + GSH <=> L-Glutamate + Cys-Gly  (cytosol)
   Genes: STY4260

6. L-Glutamate:L-cysteine gamma-ligase (ADP-forming), EC 6.3.2.2
   ATP + L-Glutamate + L-Cysteine => ADP + Phosphate + H+ + gamma-Glutamylcysteine  (cytosol)
   Genes: STY2944

7. L-cysteinylglycine dipeptidase, EC 3.4.11.1, 3.4.11.2, 3.4.11.23
   H2O + Cys-Gly <=> Glycine + L-Cysteine  (cytosol)
   Genes: STY0238 or STY4816 or STY1078 or STY0361 or STY0886 or STY2782 or (STY0886 and STY4868)

8. gamma-L-Glutamyl-L-cysteinyl-glycine:spermidine ligase (ADP-forming), EC 6.3.1.8, 6.3.1.9
   ATP + GSH + Spermidine => ADP + Phosphate + H+ + Glutathionylspermidine  (cytosol)
   Genes: STY3310

Genes: STY3248, STY2944, STY3310, STY0238, STY4816, STY1078, STY0361, STY0886, STY2782, STY4868, STY1769, STY4260, STY4205

Subsystem: Glutathione metabolism